One subsystem of MAGs_co_5657 (ParkinsonLab/ChickenGIT_modeling), a genome-scale metabolic model of an organism or community that the file does not name: 27 reactions and 3 genes.

- D-Glucose + ATP => ADP + H+ + D-glucose-6-phosphate in the cytosol. ATP:D-glucose 6-phosphotransferase (EC 2.7.1.1, 2.7.1.2), no gene assigned.
- D-glucose-6-phosphate <=> D-fructose-6-phosphate in the cytosol. D-glucose-6-phosphate aldose-ketose-isomerase (EC 5.3.1.9), encoded by MAGs_co_5657_fna3_110537_108996.
- ATP + D-fructose-6-phosphate => ADP + H+ + D-fructose-1,6-bisphosphate in the cytosol. ATP:D-fructose-6-phosphate 1-phosphotransferase (EC 2.7.1.11), encoded by MAGs_co_5657_fna1_179265_180326.
- D-fructose-1,6-bisphosphate <=> Glyceraldehyde3-phosphate + Glycerone-phosphate in the cytosol. D-fructose-1,6-bisphosphate D-glyceraldehyde-3-phosphate-lyase (glycerone-phosphate-forming) (EC 4.1.2.13, 4.1.2.7), encoded by MAGs_co_5657_fna1_39886_38864.
- Sedoheptulose 1,7-bisphosphate <=> Glycerone-phosphate + D-Erythrose4-phosphate in the cytosol. Sedoheptulose 1,7-bisphosphate D-glyceraldehyde-3-phosphate-lyase (EC 4.1.2.13, 4.1.2.7), encoded by MAGs_co_5657_fna1_39886_38864.
- D-fructose-1-phosphate <=> Glycerone-phosphate + D-Glyceraldehyde in the cytosol. D-Fructose 1-phosphate D-glyceraldehyde-3-phosphate-lyase (EC 4.1.2.13, 4.1.2.7), encoded by MAGs_co_5657_fna1_39886_38864.
- 1,6-di-O-phosphonato-beta-D-fructofuranose <=> Glyceraldehyde3-phosphate + Glycerone-phosphate in the cytosol. beta-D-fructose-1,6-bisphosphate D-glyceraldehyde-3-phosphate-lyase (glycerone-phosphate-forming) (EC 4.1.2.13, 4.1.2.7), encoded by MAGs_co_5657_fna1_39886_38864.
- D-fructose-6-phosphate + CTP => H+ + CDP + D-fructose-1,6-bisphosphate in the cytosol. CTP:D-fructose-6-phosphate 1-phosphotransferase (EC 2.7.1.11), encoded by MAGs_co_5657_fna1_179265_180326.
- D-fructose-6-phosphate + UTP => H+ + UDP + D-fructose-1,6-bisphosphate in the cytosol. UTP:D-fructose-6-phosphate 1-phosphotransferase (EC 2.7.1.11), encoded by MAGs_co_5657_fna1_179265_180326.
- D-fructose-6-phosphate + ITP => H+ + D-fructose-1,6-bisphosphate + IDP in the cytosol. ITP:D-fructose-6-phosphate 1-phosphotransferase (EC 2.7.1.11), encoded by MAGs_co_5657_fna1_179265_180326.
- beta-D-Glucose 6-phosphate <=> D-fructose-6-phosphate in the cytosol. beta-D-Glucose 6-phosphate ketol-isomerase (EC 5.3.1.9), encoded by MAGs_co_5657_fna3_110537_108996.
- D-glucose-6-phosphate <=> beta-D-Glucose 6-phosphate in the cytosol. alpha-D-Glucose 6-phosphate ketol-isomerase (EC 5.3.1.9), encoded by MAGs_co_5657_fna3_110537_108996.
- ATP + beta-D-Glucose => ADP + H+ + beta-D-Glucose 6-phosphate in the cytosol. ATP:beta-D-glucose 6-phosphotransferase (EC 2.7.1.1, 2.7.1.2), no gene assigned.
- ATP + Sedoheptulose7-phosphate => ADP + H+ + Sedoheptulose 1,7-bisphosphate in the cytosol. ATP:Sedoheptulose 7-phosphate 1-phosphotransferase (EC 2.7.1.11), encoded by MAGs_co_5657_fna1_179265_180326.
- CTP + Sedoheptulose7-phosphate => H+ + CDP + Sedoheptulose 1,7-bisphosphate in the cytosol. CTP:Sedoheptulose 7-phosphate 1-phosphotransferase (EC 2.7.1.11), encoded by MAGs_co_5657_fna1_179265_180326.
- UTP + Sedoheptulose7-phosphate => H+ + UDP + Sedoheptulose 1,7-bisphosphate in the cytosol. UTP:Sedoheptulose 7-phosphate 1-phosphotransferase (EC 2.7.1.11), encoded by MAGs_co_5657_fna1_179265_180326.
- ITP + Sedoheptulose7-phosphate => H+ + IDP + Sedoheptulose 1,7-bisphosphate in the cytosol. ITP:Sedoheptulose 7-phosphate 1-phosphotransferase (EC 2.7.1.11), encoded by MAGs_co_5657_fna1_179265_180326.
- ATP + D-Tagatose 6-phosphate => ADP + H+ + D-Tagatose 1,6-biphosphate in the cytosol. ATP:D-tagatose-6-phosphate 1-phosphotransferase (EC 2.7.1.11), encoded by MAGs_co_5657_fna1_179265_180326.
- CTP + D-Tagatose 6-phosphate => H+ + CDP + D-Tagatose 1,6-biphosphate in the cytosol. CTP:D-Tagatose 6-phosphate 1-phosphotransferase (EC 2.7.1.11), encoded by MAGs_co_5657_fna1_179265_180326.
- UTP + D-Tagatose 6-phosphate => H+ + UDP + D-Tagatose 1,6-biphosphate in the cytosol. UTP:D-Tagatose 6-phosphate 1-phosphotransferase (EC 2.7.1.11), encoded by MAGs_co_5657_fna1_179265_180326.
- ITP + D-Tagatose 6-phosphate => H+ + IDP + D-Tagatose 1,6-biphosphate in the cytosol. ITP:D-Tagatose 6-phosphate 1-phosphotransferase (EC 2.7.1.11), encoded by MAGs_co_5657_fna1_179265_180326.
- ATP + ALPHA-D-GLUCOSE => ADP + H+ + 6-O-phosphonato-alpha-D-glucopyranose in the cytosol. ATP:alpha-D-glucose 6-phosphotransferase (EC 2.7.1.1, 2.7.1.2), no gene assigned.
- 6-O-phosphonato-alpha-D-glucopyranose <=> 6-O-phosphonato-beta-D-fructofuranose in the cytosol. alpha-D-Glucose 6-phosphate ketol-isomerase (EC 5.3.1.9), encoded by MAGs_co_5657_fna3_110537_108996.
- CTP + 6-O-phosphonato-beta-D-fructofuranose => H+ + CDP + 1,6-di-O-phosphonato-beta-D-fructofuranose in the cytosol. CTP:D-fructose-6-phosphate 1-phosphotransferase (EC 2.7.1.11), encoded by MAGs_co_5657_fna1_179265_180326.
- UTP + 6-O-phosphonato-beta-D-fructofuranose => H+ + UDP + 1,6-di-O-phosphonato-beta-D-fructofuranose in the cytosol. UTP:D-fructose-6-phosphate 1-phosphotransferase (EC 2.7.1.11), encoded by MAGs_co_5657_fna1_179265_180326.
- ITP + 6-O-phosphonato-beta-D-fructofuranose => H+ + IDP + 1,6-di-O-phosphonato-beta-D-fructofuranose in the cytosol. ITP:D-fructose-6-phosphate 1-phosphotransferase (EC 2.7.1.11), encoded by MAGs_co_5657_fna1_179265_180326.
- ATP + 6-O-phosphonato-beta-D-fructofuranose => ADP + H+ + 1,6-di-O-phosphonato-beta-D-fructofuranose in the cytosol. ATP:D-fructose-6-phosphate 1-phosphotransferase (EC 2.7.1.11), encoded by MAGs_co_5657_fna1_179265_180326.

Subsystem: 1,3-propanediol biosynthesis (engineered)